Pathway: Vibrio cholerae infection - Aeromonas hydrophila ML09-119
KEGG pathway ahy05110
Organism: Aeromonas hydrophila ML09-119 (Prokaryotes > Bacteria > other Gammaproteobacteria > Aeromonas)
Projected from a reference pathway through KEGG orthologs, so not all of it need apply to this organism.
Class: Human Diseases > Infectious disease: bacterial

Cholera toxin (CTX) is one of the main virulence factors of Vibrio cholerae. Once secreted, CTX B-chain (CTXB) binds to ganglioside GM1 on the surface of the host's cells. After binding takes place, the entire CTX complex is carried from plasma membrane (PM) to endoplasmic reticulum (ER). In the ER, the A-chain (CTXA) is recognized by protein disulfide isomerase (PDI), unfolded, and delivered to the membrane where the membrane-associated ER-oxidase, Ero1, oxidizes PDI to release the CTXA into the protein-conducting channel, Sec61. CTXA is then retro-translocated to the cytosol and induces water and electrolyte secretion by increasing cAMP levels via adenylate cyclase (AC) to exert toxicity. Other than CTX, Vibrio cholerae generates several toxins that are perilous to eukaryotic cells. Zonula occludens toxin (ZOT) causes tight junction disruption through protein kinase C-dependent actin polymerization. RTX toxin (RtxA) causes actin depolymerization by covalently cross-linking actin monomers into dimers, trimers, and higher multimers. Vibrio cholerae cytolysin (VCC) is an important pore-forming toxin. The assembly of VCC anion channels in cells cause vacuolization and lysis.

[Interactions and regulation (reference wiring, genes placed by orthology)]
- Key: -> activation, -| inhibition, => induced expression, =| repressed expression, --- binding, -+- dissociation, ..> indirect effect, -/- lost interaction, ... state change.
- AHML_08400 [hlyA] -> Cl- (phosphorylation)

[Genes]
- AHML_04340: elastase [K08604; EC 3.4.24.25]
- AHML_08400: hemolysin [K10948]
- AHML_07370: structural toxin protein RtxA [K10953]
- AHML_07175: Sialidase [K23550; EC 3.2.1.18]
